One subsystem of Path2Models BMID000000142115, a genome-scale metabolic model of Pseudomonas stutzeri CCUG 29243: 86 reactions and 79 genes.
The model assigns no subsystems; reactions are grouped by the KEGG pathway of their KEGG reaction, so a group may be only a fragment of its pathway. Arrows are two-way because the pipeline did not curate directions.

- pyruvate + ATP ⇌ H(+) + ADP + phosphoenolpyruvate in the intracellular. ATP:pyruvate 2-O-phosphotransferase (EC 2.7.1.40), encoded by A458_05075 or A458_16000 or A458_05470 or A458_10605. KEGG R00200.
- H(+) + pyruvate + GTP ⇌ H(+) + GDP(2-) + phosphoenolpyruvate in the intracellular. GTP:pyruvate 2-O-phosphotransferase (EC 2.7.1.40), encoded by A458_05075 or A458_16000 or A458_05470. KEGG R00430.
- thioredoxin + GDP(2-) ⇌ thioredoxin disulfide + H2O + dGDP in the intracellular. 2'-Deoxyguanosine 5'-diphosphate:oxidized-thioredoxin 2'-oxidoreductase (EC 1.17.4.1), encoded by A458_08790 or A458_08795 or A458_20805. KEGG R02019.
- dGDP + ADP ⇌ ATP + dGMP(2-) in the intracellular. ATP:dGMP phosphotransferase (EC 2.7.4.12, 2.7.4.8), encoded by A458_19090. KEGG R02090.
- H2O + dGMP(2-) ⇌ 2'-deoxyguanosine + phosphate in the intracellular. 2'-Deoxyguanosine 5'-monophosphate phosphohydrolase (EC 3.1.3.2, 3.1.3.31, 3.1.3.5, 3.1.3.6, 3.6.1.11), encoded by A458_08415. KEGG R01968.
- H2O + dGTP(3-) ⇌ H(+) + triphosphate(4-) + 2'-deoxyguanosine in the intracellular. dGTP triphosphohydrolase (EC 3.1.5.1), encoded by A458_08510 or A458_12675. KEGG R01856.
- H(+) + dGMP(2-) + ADP ⇌ ATP + 2'-deoxyguanosine in the intracellular. ATP:deoxyguanosine 5'-phosphotransferase (EC 2.7.1.113, 2.7.1.74), encoded by A458_08415. KEGG R01967.
- H2O + dGTP(3-) ⇌ H(+) + diphosphate(3-) + dGMP(2-) in the intracellular. 2'-Deoxyguanosine 5'-triphosphate diphosphohydrolase (EC 3.5.4.25, 3.6.1.-, 3.6.1.19, 3.6.1.23, 3.6.1.55, 3.6.1.56), encoded by A458_01435. KEGG R01855.
- H2O + L-glutamine zwitterion + 5-phosphoribosyl diphosphate ⇌ diphosphate(3-) + 5-phosphonato-D-ribosylaminium(1-) + L-glutamate in the intracellular. 5-phosphoribosylamine:diphosphate phospho-alpha-D-ribosyltransferase (glutamate-amidating) (EC 2.4.2.14), encoded by A458_11855. KEGG R01072.
- H2O + 5'-xanthylate(2-) + ATP + L-glutamine zwitterion ⇌ 2 H(+) + diphosphate(3-) + GMP(3-) + AMP + L-glutamate in the intracellular. Xanthosine-5'-phosphate:L-glutamine amido-ligase (AMP-forming) (EC 6.3.4.1, 6.3.5.2), encoded by A458_05600 or A458_20220. KEGG R01231.
- H2O + ATP + L-glutamine zwitterion + N(2)-formyl-N(1)-(5-phospho-D-ribosyl)glycinamide(2-) ⇌ H(+) + 2-(Formamido)-N1-(5-prime-phosphoribosyl)acetamidine + ADP + L-glutamate + phosphate in the intracellular. 5'-Phosphoribosylformylglycinamide:L-glutamine amido-ligase (ADP-forming) (EC 6.3.5.3), encoded by A458_15850. KEGG R04463.
- H(+) + ATP + 2-(Formamido)-N1-(5-prime-phosphoribosyl)acetamidine ⇌ H(+) + 5-amino-1-(5-phosphonato-D-ribosyl)imidazol-3-ium + ADP + phosphate in the intracellular. 2-(Formamido)-N1-(5-phosphoribosyl)acetamidine cyclo-ligase (ADP-forming) (EC 6.3.3.1), encoded by A458_14820. KEGG R04208.
- 2 H(+) + 5-carboxylatoamino-1-(5-O-phosphonato-D-ribosyl)imidazole(3-) + ADP + phosphate ⇌ ATP + 5-amino-1-(5-phosphonato-D-ribosyl)imidazol-3-ium + bicarbonate in the intracellular. 5-amino-1-(5-phospho-D-ribosyl)imidazole:carbon-dioxide ligase (ADP-forming) (EC 6.3.4.18), encoded by A458_20255. KEGG R07404.
- 2 H(+) + diphosphate(3-) + GMP(3-) + AMP ⇌ NH4(+) + 5'-xanthylate(2-) + ATP in the intracellular. Xanthosine-5'-phosphate:ammonia ligase (AMP-forming) (EC 6.3.4.1, 6.3.5.2), encoded by A458_05600 or A458_20220. KEGG R01230.
- H(+) + H2O + 2'-deoxyadenosine ⇌ NH4(+) + 2'-deoxyinosine in the intracellular. Deoxyadenosine aminohydrolase (EC 3.5.4.17, 3.5.4.4), encoded by A458_03385. KEGG R02556.
- H(+) + H2O + adenosine ⇌ NH4(+) + inosine in the intracellular. Adenosine aminohydrolase (EC 3.5.4.4), encoded by A458_03385. KEGG R01560.
- inosine + phosphate ⇌ IMP(2-) + H2O in the intracellular. Inosine 5'-monophosphate phosphohydrolase (EC 3.1.3.1, 3.1.3.31, 3.1.3.5), encoded by A458_08415. KEGG R01126.
- H(+) + IMP(2-) + L-aspartate(1-) + GTP ⇌ 2 H(+) + GDP(2-) + N(6)-(1,2-dicarboxylatoethyl)-AMP(4-) + phosphate in the intracellular. IMP:L-aspartate ligase (GDP-forming) (EC 6.3.4.4), encoded by A458_03135. KEGG R01135.
- AMP + fumarate(2-) ⇌ N(6)-(1,2-dicarboxylatoethyl)-AMP(4-) in the intracellular. N6-(1,2-dicarboxyethyl)AMP AMP-lyase (fumarate-forming) (EC 4.3.2.2), encoded by A458_09255. KEGG R01083.
- H(+) + GMP(3-) + ATP ⇌ GDP(2-) + ADP in the intracellular. ATP:GMP phosphotransferase (EC 2.7.4.8), encoded by A458_19090. KEGG R00332.
- A 3'-phosphopolynucleotide + phosphate ⇌ GDP(2-) + A 3'-phosphopolynucleotide in the intracellular. polyribonucleotide:phosphate guanylyltransferase (EC 2.7.7.8), encoded by A458_04155. KEGG R00439.
- A 3'-phosphopolynucleotide + phosphate ⇌ A 3'-phosphopolynucleotide + ADP in the intracellular. polyribonucleotide:phosphate adenylyltransferase (EC 2.7.7.8), encoded by A458_04155. KEGG R00437.
- ATP + A 3'-phosphopolynucleotide ⇌ diphosphate(3-) + A 3'-phosphopolynucleotide in the intracellular. ATP:polynucleotide adenylyltransferase (EC 2.7.7.19, 2.7.7.48, 2.7.7.6), encoded by A458_17965 or A458_18120 or A458_18125 or A458_19095. KEGG R00435.
- A 3'-phosphopolynucleotide + GTP ⇌ diphosphate(3-) + A 3'-phosphopolynucleotide in the intracellular. GTP:RNA guanylyltransferase (DNA-directed) (EC 2.7.7.48, 2.7.7.6), encoded by A458_17965 or A458_18120 or A458_18125 or A458_19095. KEGG R00441.
- ATP ⇌ diphosphate(3-) + 3',5'-cyclic AMP(1-) in the intracellular. ATP diphosphate-lyase (cyclizing; 3',5'-cyclic-AMP-forming) (EC 4.6.1.1), encoded by A458_18815. KEGG R00089.
- diphosphate(3-) + DNA ⇌ dATP + DNA in the intracellular. Deoxyadenosine 5'-triphosphate:DNA deoxynucleotidyltransferase (DNA-directed) (EC 2.7.7.7), encoded by A458_00015 or A458_01810 or A458_02665 or A458_05355 or A458_07375 or A458_08330 or A458_09530 or A458_11735 or A458_13835 or A458_20760. KEGG R00375.
- thioredoxin + ATP ⇌ thioredoxin disulfide + H2O + dATP in the intracellular. 2'-Deoxyadenosine 5'-triphosphate:oxydized-thioredoxin 2'-oxidoreductase (EC 1.17.4.2), encoded by A458_14150. KEGG R02014.
- ATP + dADP ⇌ dATP + ADP in the intracellular. ATP:dADP phosphotransferase (EC 2.7.4.6), encoded by A458_05470 or A458_05075 or A458_16000. KEGG R01137.
- pyruvate + dATP ⇌ H(+) + dADP + phosphoenolpyruvate in the intracellular. dATP:pyruvate 2-O-phosphotransferase (EC 2.7.1.40), encoded by A458_05075 or A458_16000 or A458_05470. KEGG R01138.
- thioredoxin + ADP ⇌ thioredoxin disulfide + H2O + dADP in the intracellular. 2'-Deoxyadenosine 5'-diphosphate:oxidized-thioredoxin 2'-oxidoreductase (EC 1.17.4.1), encoded by A458_08790 or A458_08795 or A458_20805. KEGG R02017.
- dADP + ADP ⇌ ATP + dAMP in the intracellular. ATP:dAMP phosphotransferase (EC 2.7.4.11, 2.7.4.3), encoded by A458_14400. KEGG R01547.
- H2O + dAMP ⇌ 2'-deoxyadenosine + phosphate in the intracellular. 2'-Deoxyadenosine 5'-monophosphate phosphohydrolase (EC 3.1.3.5), encoded by A458_08415. KEGG R02088.
- H(+) + dAMP + ADP ⇌ ATP + 2'-deoxyadenosine in the intracellular. ATP:deoxyadenosine 5'-phosphotransferase (EC 2.7.1.74, 2.7.1.76), encoded by A458_08415. KEGG R02089.
- thioredoxin + GTP ⇌ thioredoxin disulfide + H2O + dGTP(3-) in the intracellular. 2'-Deoxyguanosine 5'-triphosphate:oxydized-thioredoxin 2'-oxidoreductase (EC 1.17.4.2), encoded by A458_14150. KEGG R02020.
- H(+) + ATP + dGDP ⇌ dGTP(3-) + ADP in the intracellular. ATP:dGDP phosphotransferase (EC 2.7.4.6), encoded by A458_05470 or A458_05075 or A458_16000. KEGG R01857.
- diphosphate(3-) + DNA ⇌ dGTP(3-) + DNA in the intracellular. Deoxyguanosine 5'-triphosphate:DNA deoxynucleotidyltransferase (DNA-directed) (EC 2.7.7.7), encoded by A458_00015 or A458_01810 or A458_02665 or A458_05355 or A458_07375 or A458_08330 or A458_09530 or A458_11735 or A458_13835 or A458_20760. KEGG R00376.
- pyruvate + dGTP(3-) ⇌ H(+) + dGDP + phosphoenolpyruvate in the intracellular. dGTP:pyruvate 2-O-phosphotransferase (EC 2.7.1.40), encoded by A458_05075 or A458_16000 or A458_05470. KEGG R01858.
- adenine + 5-phosphoribosyl diphosphate ⇌ diphosphate(3-) + AMP in the intracellular. AMP:diphosphate phospho-D-ribosyltransferase (EC 2.4.2.7, 2.4.2.8), encoded by A458_11695. KEGG R00190.
- hypoxanthine + 5-phosphoribosyl diphosphate ⇌ diphosphate(3-) + IMP(2-) in the intracellular. IMP:diphosphate phospho-D-ribosyltransferase (EC 2.4.2.8), encoded by A458_04795. KEGG R01132.
- H(+) + NADH(2-) + 5'-xanthylate(2-) ⇌ IMP(2-) + H2O + NAD(+) in the intracellular. IMP:NAD+ oxidoreductase (EC 1.1.1.205), encoded by A458_05595. KEGG R01130.
- H2O + ITP(3-) ⇌ H(+) + diphosphate(3-) + IMP(2-) in the intracellular. Inosine 5'-triphosphate pyrophosphohydrolase (EC 3.6.1.-, 3.6.1.19, 3.6.1.8), encoded by A458_09000 or A458_01435. KEGG R00720.
- IMP(2-) + H2O ⇌ 5-formamido-1-(5-phospho-D-ribosyl)imidazole-4-carboxamide(2-) in the intracellular. IMP 1,2-hydrolase (decyclizing) (EC 2.1.2.3, 3.5.4.10), encoded by A458_04285. KEGG R01127.
- 10-formyltetrahydrofolate(2-) + 5-amino-1-(5-phospho-D-ribosyl)imidazole-4-carboxamide(2-) ⇌ 5-formamido-1-(5-phospho-D-ribosyl)imidazole-4-carboxamide(2-) + (6S)-5,6,7,8-tetrahydrofolate in the intracellular. 10-Formyltetrahydrofolate:5'-phosphoribosyl-5-amino-4-imidazolecarboxamide formyltransferase (EC 2.1.2.3), encoded by A458_04285 or A458_14825 or A458_15815. KEGG R04560.
- ATP + 5-amino-1-(5-phospho-D-ribosyl)imidazole-4-carboxamide(2-) + formate ⇌ 5-formamido-1-(5-phospho-D-ribosyl)imidazole-4-carboxamide(2-) + ADP + phosphate in the intracellular. 5-formaminoimidazole-4-carboxamide-1-beta-D-ribofuranosyl 5'-monophosphate synthetase (EC 6.3.4.-), encoded by A458_04285. KEGG R06975.
- H(+) + N(2)-formyl-N(1)-(5-phospho-D-ribosyl)glycinamide(2-) + (6S)-5,6,7,8-tetrahydrofolate ⇌ 10-formyltetrahydrofolate(2-) + N(1)-(5-phospho-D-ribosyl)glycinamide(1-) in the intracellular. 10-Formyltetrahydrofolate:5'-phosphoribosylglycinamide formyltransferase (EC 2.1.2.2), encoded by A458_14825 or A458_15815 or A458_04285. KEGG R04325.
- H(+) + N(1)-(5-phospho-D-ribosyl)glycinamide(1-) + ADP + phosphate ⇌ glycine + ATP + 5-phosphonato-D-ribosylaminium(1-) in the intracellular. 5-Phospho-D-ribosylamine:glycine ligase (ADP-forming) (EC 6.3.4.13), encoded by A458_04280. KEGG R04144.
- hypoxanthine + D-ribose 5-phosphate ⇌ IMP(2-) + H2O in the intracellular. 5'-Inosinate phosphoribohydrolase (EC 3.2.2.12), encoded by A458_04795. KEGG R01128.
- 9H-xanthine + 5-phosphoribosyl diphosphate ⇌ diphosphate(3-) + 5'-xanthylate(2-) in the intracellular. XMP:pyrophosphate phosphoribosyltransferase (EC 2.4.2.22, 2.4.2.8), encoded by A458_04795 or A458_18955. KEGG R02142.
- guanine + 5-phosphoribosyl diphosphate ⇌ diphosphate(3-) + GMP(3-) in the intracellular. GMP:diphosphate 5-phospho-alpha-D-ribosyltransferase (EC 2.4.2.22, 2.4.2.7, 2.4.2.8), encoded by A458_04795 or A458_18955 or A458_11695. KEGG R01229.
- guanosine + phosphate ⇌ GMP(3-) + H2O in the intracellular. Guanosine 5'-monophosphate phosphohydrolase (EC 3.1.3.1, 3.1.3.2, 3.1.3.25, 3.1.3.31, 3.1.3.5, 3.1.3.6, 3.6.1.11), encoded by A458_08415. KEGG R01227.
- H2O + GTP ⇌ H(+) + diphosphate(3-) + GMP(3-) in the intracellular. GTP diphosphohydrolase (diphosphate-forming) (EC 3.5.4.25, 3.6.1.19, 3.6.1.55, 3.6.1.8, 3.6.1.9), encoded by A458_09000 or A458_01435. KEGG R00426.
- H(+) + ATP + sulfate ⇌ diphosphate(3-) + adenosine 5'-phosphosulfate in the intracellular. ATP:sulfate adenylyltransferase (EC 2.7.7.4), encoded by A458_16505 or A458_16510. KEGG R00529.
- H(+) + 3'-phosphoadenosine-5'-phosphosulfate + ADP ⇌ adenosine 5'-phosphosulfate + ATP in the intracellular. ATP:adenylylsulfate 3'-phosphotransferase (EC 2.7.1.25), encoded by A458_16505 or A458_19820. KEGG R00509.
- H(+) + diphosphate(3-) + 5'-xanthylate(2-) ⇌ XTP(3-) + H2O in the intracellular. XTP pyrophosphohydrolase (EC 3.6.1.-, 3.6.1.19), encoded by A458_01435. KEGG R02720.
- H2O + ATP ⇌ H(+) + diphosphate(3-) + AMP in the intracellular. ATP diphosphohydrolase (diphosphate-forming) (EC 3.6.1.8, 6.5.1.1, 6.5.1.3), encoded by A458_09000. KEGG R00087.
- dITP + H2O ⇌ H(+) + diphosphate(3-) + dIMP in the intracellular. 2'-Deoxyinosine-5'-triphosphate pyrophosphohydrolase (EC 3.6.1.-, 3.6.1.19), encoded by A458_01435. KEGG R03531.
- diphosphate(3-) + 3',5'-cyclic GMP(1-) ⇌ GTP in the intracellular. GTP diphosphate-lyase (cyclizing; 3',5'-cyclic-GMP-forming) (EC 4.6.1.1, 4.6.1.2), encoded by A458_18815. KEGG R00434.
- 5-phosphoribosyl diphosphate + 5-amino-4-imidazolecarboxyamide ⇌ diphosphate(3-) + 5-amino-1-(5-phospho-D-ribosyl)imidazole-4-carboxamide(2-) in the intracellular. 1-(5'-Phosphoribosyl)-5-amino-4-imidazolecarboxamide:pyrophosphate phosphoribosyltransferase (EC 2.4.2.7), encoded by A458_11695. KEGG R04378.
- (2S)-2-[5-amino-1-(5-O-phosphonato-beta-D-ribosyl)imidazole-4-carboxamido]succinate ⇌ 5-amino-1-(5-phospho-D-ribosyl)imidazole-4-carboxamide(2-) + fumarate(2-) in the intracellular. 1-(5'-Phosphoribosyl)-5-amino-4-(N-succinocarboxamide)-imidazole AMP-lyase (EC 4.3.2.2), encoded by A458_09255. KEGG R04559.
- H2O + 5'-xanthylate(2-) ⇌ xanthosine + phosphate in the intracellular. Xanthosine 5'-phosphate phosphohydrolase (EC 3.1.3.5), encoded by A458_08415. KEGG R02719.
- H2O + hypoxanthine + NAD(+) ⇌ H(+) + NADH(2-) + 9H-xanthine in the intracellular. hypoxanthine:NAD+ oxidoreductase (EC 1.1.1.204, 1.17.1.4), encoded by A458_05240 or A458_05245 or A458_17120 or A458_17125 or A458_17130 or A458_17840 or A458_17845 or A458_17850. KEGG R01768.
- H(+) + NADH(2-) + 7,9-dihydro-1H-purine-2,6,8(3H)-trione ⇌ 9H-xanthine + H2O + NAD(+) in the intracellular. xanthine:NAD+ oxidoreductase (EC 1.1.1.204, 1.17.1.4), encoded by A458_05240 or A458_05245 or A458_17120 or A458_17125 or A458_17130 or A458_17840 or A458_17845 or A458_17850. KEGG R02103.
- H(+) + H2O + guanine ⇌ NH4(+) + 9H-xanthine in the intracellular. Guanine aminohydrolase (EC 3.5.4.3), encoded by A458_05230. KEGG R01676.
- 2 H(+) + urea + H2O ⇌ CO(2) + 2 NH4(+) in the intracellular. Urea amidohydrolase (EC 3.5.1.5), encoded by A458_02830 or A458_02835 or A458_02845. KEGG R00131.
- 2 H(+) + H2O + (-)-ureidoglycolate ⇌ CO(2) + 2 NH4(+) + glyoxylate in the intracellular. (S)-ureidoglycolate amidohydrolase (decarboxylating) (EC 3.5.3.19), encoded by A458_05165. KEGG R00469.
- H2O + hypoxanthine + dioxygen ⇌ 9H-xanthine + hydrogen peroxide in the intracellular. Hypoxanthine:oxygen oxidoreductase (EC 1.17.1.4, 1.17.3.2, 1.2.3.11), encoded by A458_05240 or A458_05245 or A458_17120 or A458_17125 or A458_17130 or A458_17840 or A458_17845 or A458_17850. KEGG R01769.
- hydrogen peroxide + 7,9-dihydro-1H-purine-2,6,8(3H)-trione ⇌ 9H-xanthine + H2O + dioxygen in the intracellular. Xanthine:oxygen oxidoreductase (EC 1.17.3.2), encoded by A458_05240 or A458_05245 or A458_17120 or A458_17125 or A458_17130 or A458_17840 or A458_17845 or A458_17850. KEGG R02107.
- H(+) + GTP + ADP ⇌ ATP + GDP(2-) in the intracellular. ATP:GDP phosphotransferase (EC 2.7.4.6, 2.7.4.8), encoded by A458_05470 or A458_05075 or A458_16000. KEGG R00330.
- H(+) + AMP + 5-phosphoribosyl diphosphate ⇌ ATP + D-ribose 5-phosphate in the intracellular. ATP:D-ribose-5-phosphate diphosphotransferase (EC 2.7.6.1), encoded by A458_04730 or A458_17505. KEGG R01049.
- alpha-D-ribose 1-phosphate(2-) ⇌ D-ribose 5-phosphate in the intracellular. D-Ribose 1,5-phosphomutase (EC 5.4.2.2, 5.4.2.7), encoded by A458_00245 or A458_19045. KEGG R01057.
- adenine + D-ribose 5-phosphate ⇌ AMP + H2O in the intracellular. AMP phosphoribohydrolase (EC 3.2.2.4), encoded by A458_02760. KEGG R00182.
- H2O + ADP-D-ribose ⇌ 2 H(+) + AMP + D-ribose 5-phosphate in the intracellular. ADP-ribose ribophosphohydrolase (EC 3.6.1.-, 3.6.1.13, 3.6.1.21, 3.6.1.53), encoded by A458_02435 or A458_19825. KEGG R01054.
- H(+) + (2S)-2-[5-amino-1-(5-O-phosphonato-beta-D-ribosyl)imidazole-4-carboxamido]succinate + ADP + phosphate ⇌ ATP + L-aspartate(1-) + 5-amino-1-(5-phosphonato-D-ribosyl)imidazole-4-carboxylate in the intracellular. 1-(5-Phosphoribosyl)-5-amino-4-carboxyimidazole:L-aspartate ligase (ADP-forming) (EC 6.3.2.6), encoded by A458_14610. KEGG R04591.
- 5-amino-1-(5-phosphonato-D-ribosyl)imidazole-4-carboxylate ⇌ 5-carboxylatoamino-1-(5-O-phosphonato-D-ribosyl)imidazole(3-) in the intracellular. 5-carboxyamino-1-(5-phospho-D-ribosyl)imidazole carboxymutase (EC 5.4.99.18), encoded by A458_20260. KEGG R07405.
- ATP + ADP ⇌ ATP + ADP in the intracellular. ATP:ADP phosphatransferase (EC 2.4.2.12, 2.7.4.6, 3.6.4.10), encoded by A458_05470 or A458_05075 or A458_16000. KEGG R00124.
- AMP + ATP ⇌ 2 ADP in the intracellular. ATP:AMP phosphotransferase (EC 2.7.4.3), encoded by A458_14400. KEGG R00127.
- H(+) + ATP + IDP ⇌ ITP(3-) + ADP in the intracellular. ATP:IDP phosphotransferase (EC 2.7.4.6), encoded by A458_05470. KEGG R00722.
- H2O + allantoate ⇌ urea + (-)-ureidoglycolate in the intracellular. Allantoate amidinohydrolase (EC 3.5.3.4), encoded by A458_05170. KEGG R02422.
- H(+) + 5-hydroxy-2-oxo-4-ureido-2,5-dihydro-1H-imidazole-5-carboxylate ⇌ 5-hydroxyisouric acid + H2O in the intracellular. 5-hydroxyisourate amidohydrolase (EC 3.5.2.17), encoded by A458_05105 or A458_05185. KEGG R06601.
- 2 H(+) + guanosine 3',5'-bis(diphosphate) + phosphate ⇌ H(+) + guanosine 3'-diphosphate 5'-triphosphate + H2O in the intracellular. guanosine 3'-diphosphate 5'-triphosphate 5'-phosphohydrolase (EC 3.6.1.11, 3.6.1.40), encoded by A458_18675. KEGG R03409.
- H(+) + AMP + guanosine 3'-diphosphate 5'-triphosphate ⇌ ATP + GTP in the intracellular. ATP:GTP 3'-diphosphotransferase (EC 2.7.6.5), encoded by A458_08995. KEGG R00429.
- 2 H(+) + 2 ADP ⇌ P(1),P(4)-bis(5'-adenosyl) tetraphosphate(4-) + H2O in the intracellular. P1,P4-bis(5'-adenosyl)-tetraphosphate nucleotidebisphosphohydrolase (EC 3.6.1.41), encoded by A458_18395. KEGG R00125.
- H2O + ATP ⇌ H(+) + ADP + phosphate in the intracellular. ATP phosphohydrolase (EC 3.6.3.6), encoded by A458_09000. KEGG R00086.
- dIDP + ATP ⇌ dITP + ADP in the intracellular. ATP:dIDP phosphotransferase (EC 2.7.4.6), encoded by A458_05470. KEGG R03530.
- H(+) + AMP + ADP ⇌ adenosine + ATP in the intracellular. ATP:adenosine 5'-phosphotransferase (EC 2.7.1.20, 2.7.1.74), encoded by A458_08415. KEGG R00185.
- adenosine + phosphate ⇌ AMP + H2O in the intracellular. Adenosine 5'-monophosphate phosphohydrolase (EC 3.1.3.1, 3.1.3.2, 3.1.3.31, 3.1.3.5, 3.1.3.6, 3.6.1.11, 3.6.1.5, 3.6.1.9), encoded by A458_08415. KEGG R00183.

Subsystem: Purine metabolism